One subsystem of 2702.479 (emmamglass/bacterialvaginosis_interactions), a genome-scale metabolic model of Gardnerella vaginalis: 8 reactions and 6 genes.
The model file names no subsystems; reactions are grouped by the subsystem or pathway that their identifiers have in BiGG, VMH, KEGG or MetaCyc, so a group may be only a fragment of its pathway.
The model names genes by KEGG entries, such as gvh:HMPREF9231_1087. These are probably homologs, not this organism's own genes.

reaction | equation | compartment | EC | gene rule | PMID
Udp-N-Acetylmuramoyl-L-Alanyl-D-Glutamyl-L-Lysine:Alanyl-D-Alanine Ligase (Adp-Forming) | UDP-N-acetylmuramoyl-L-alanyl-D-glutamyl-L-lysine + ATP + Ala-Ala ⇌ UDP-N-acetylmuramoyl-L-alanyl-D-glutamyl-L-lysyl-D-alanyl-D-alanine + ADP + Phosphate + H+ | cytosol | 6.3.2.10 | gvh:HMPREF9231_1087 or slac:SKTS_14590 | -
Undecaprenyl-diphosphate phosphohydrolase | Bactoprenyl diphosphate + H2O → Undecaprenylphosphate + Phosphate + 2 H+ | cytosol | 3.6.1.27 | lje:BUE77_02575 | -
Udpmurac(Oyl-L-Ala-D-Gamma-Glu-L-Lys-D-Ala-D-Ala):Undecaprenyl-Phosphate Phospho-N-Acetylmuramoyl-Pentapeptide-Transferase | UDPMurAc(oyl-L-Ala-D-gamma-Glu-L-Lys-D-Ala-D-Ala) + Undecaprenylphosphate ⇌ MurAc(oyl-L-Ala-D-gamma-Glu-L-Lys-D-Ala-D-Ala)-diphospho- undecaprenol + UMP | cytosol | 2.7.8.13 | gvh:HMPREF9231_1086 | -
Udp-N-Acetylmuramoyl-L-Alanyl-Gamma-D-Glutamyl-Meso-2,6-Diaminopimeloyl-D-Alanyl-D-Alanine:Undecaprenyl-Phosphate Phospho-N-Acetylmuramoyl-Pentapeptide-Transferase | Undecaprenylphosphate + UDP-N-acetylmuramoyl-L-alanyl-D-glutamyl-6-carboxy-L-lysyl-D-alanyl- D-alanine ⇌ UMP + Undecaprenyl-diphospho-N-acetylmuramoyl-L-alanyl-D-glutamyl-meso-2-6-diaminopimeloyl-D-alanyl-D-alanine | cytosol | 2.7.8.13 | gvh:HMPREF9231_1086 | -
Udp-N-Acetyl-D-Glucosamine:Undecaprenyl-Diphospho-N-Acetylmuramoyl-L-Alanyl-Gamma-D-Glutamyl-Meso-2,6-Diaminopimeloyl-D-Alanyl-D-Alanine 4-Beta-N-Acetylglucosaminlytransferase | Undecaprenyl-diphospho-N-acetylmuramoyl-L-alanyl-D-glutamyl-meso-2-6-diaminopimeloyl-D-alanyl-D-alanine + UDP-N-acetylglucosamine ⇌ Undecaprenyl-diphospho-N-acetylmuramoyl--N-acetylglucosamine-L-ala-D-glu-meso-2-6-diaminopimeloyl-D-ala-D-ala + UDP | cytosol | 2.4.1.227 | lxy:O159_16300 or gvh:HMPREF9231_1083 | -
Udp-N-Acetyl-D-Glucosamine:N-Acetyl-Alpha-D-Muramyl(Oyl-L-Ala-Gamma-D-Glu-L-Lys-D-Ala-D-Ala)-Diphosphoundecaprenol 4-Beta-N-Acetylglucosaminlytransferase | MurAc(oyl-L-Ala-D-gamma-Glu-L-Lys-D-Ala-D-Ala)-diphospho- undecaprenol + UDP-N-acetylglucosamine ⇌ Undecaprenyl-diphospho-N-acetylmuramoyl-(N-acetylglucosamine)-L-alanyl-gamma-D-glutamyl-L-lysyl-D-alanyl-D-alanine + UDP | cytosol | 2.4.1.227 | lxy:O159_16300 or gvh:HMPREF9231_1083 | -
UDP-N-acetylmuramoyl-L-alanyl-D-glutamate:L-lysine ligase | ATP + L-Lysine + UDP-N-acetylmuramoyl-L-alanyl-D-glutamate → UDP-N-acetylmuramoyl-L-alanyl-gamma-D-glutamyl-L-lysine + ADP + Phosphate + H+ | cytosol | 6.3.2.7 | - | -
UDP-N-acetylmuramoyl-L-alanyl-D-glutamyl-L-lysine:alanyl-D-alanine | ATP + Ala-Ala + UDP-N-acetylmuramoyl-L-alanyl-gamma-D-glutamyl-L-lysine → UDPMurAc(oyl-L-Ala-D-gamma-Glu-L-Lys-D-Ala-D-Ala) + ADP + Phosphate + H+ | cytosol | 6.3.2.10 | - | -

Subsystem: Peptidoglycan biosynthesis